Path2Models BMID000000140963: Folate biosynthesis
Organism: Phytoplasma australiense
6 reactions and 2 genes.
The model assigns no subsystems; reactions are grouped by the KEGG pathway of their KEGG reaction, so a group may be only a fragment of its pathway. Arrows are two-way because the pipeline did not curate directions.

reaction | equation | compartment | EC | gene rule | PMID
dihydrofolate:NAD+ oxidoreductase | H(+) + NADH(2-) + folate <-> dihydrofolate(2-) + NAD(+) | intracellular | 1.5.1.3 | PAa_0085 | -
5,6,7,8-tetrahydrofolate:NAD+ oxidoreductase | H(+) + NADH(2-) + dihydrofolate(2-) <-> (6S)-5,6,7,8-tetrahydrofolate + NAD(+) | intracellular | 1.5.1.3 | PAa_0085 | -
5,6,7,8-tetrahydrofolate:NAD+ oxidoreductase | 2 H(+) + 2 NADH(2-) + folate <-> (6S)-5,6,7,8-tetrahydrofolate + 2 NAD(+) | intracellular | 1.5.1.3 | PAa_0085 | -
5,6,7,8-tetrahydrofolate:NADP+ oxidoreductase | H(+) + dihydrofolate(2-) + NADPH <-> NADP(+) + (6S)-5,6,7,8-tetrahydrofolate | intracellular | 1.5.1.3 | PAa_0085 or MetaCyc_GJ8P_93_MONOMER | -
dihydrofolate:NADP+ oxidoreductase | H(+) + NADPH + folate <-> dihydrofolate(2-) + NADP(+) | intracellular | 1.5.1.3 | PAa_0085 | -
5,6,7,8-tetrahydrofolate:NADP+ oxidoreductase | 2 H(+) + 2 NADPH + folate <-> 2 NADP(+) + (6S)-5,6,7,8-tetrahydrofolate | intracellular | 1.5.1.3 | PAa_0085 | -